phenylacetate degradation I (aerobic) in an organism or community that the file does not name
Subsystem of bsubtilis (hollowjellyfish0405/GEM-Analysis-gapseq-AlphaGEM-Zebrafish), a genome-scale metabolic model of an organism or community that the file does not name. It holds 42 reactions and 8 genes.

1. Succinyl-CoA:acetyl-CoA C-acyltransferase, EC 2.3.1.9, 2.3.1.16
   CoA + 3-Oxoadipyl-CoA => Acetyl-CoA + Succinyl-CoA  (cytosol)
   Genes: (sp_O32177_O32177 and sp_P45855_P45855) or sp_O07618_O07618

2. (S)-3-Hydroxybutanoyl-CoA:NAD+ oxidoreductase, EC 1.1.1.35
   NAD + (S)-3-Hydroxybutyryl-CoA <=> H+ + NADH + Acetoacetyl-CoA  (cytosol)
   Genes: sp_O32178_O32178

3. 3-Hydroxypropionyl-CoA hydro-lyase, EC 4.2.1.17
   3-Hydroxypropanoyl-CoA <=> H2O + Acrylyl-CoA  (cytosol)
   Genes: sp_P94549_P94549 or sp_O34893_O34893

4. 3-Hydroxyisopentyl-CoA hydro-lyase, EC 4.2.1.17
   3-Hydroxyisovaleryl-CoA <=> H2O + H+ + Dimethylacryloyl-CoA  (cytosol)
   Genes: sp_P94549_P94549

5. (S)-3-Hydroxydodecanoyl-CoA hydro-lyase, EC 4.2.1.74
   (S)-3-Hydroxydodecanoyl-CoA <=> H2O + (2E)-Dodecenoyl-CoA  (cytosol)
   Genes: sp_O07533_O07533 or sp_P94549_P94549 or sp_O34893_O34893

6. (2S,3S)-3-Hydroxy-2-methylbutanoyl-CoA hydro-liase, EC 4.2.1.17
   2-methyl-3-hydroxy-butyryl-CoA <=> H2O + Tiglyl-CoA  (cytosol)
   Genes: sp_P94549_P94549

7. Enoyl-CoA-hydratase-1, EC 4.2.1.17
   H2O + H+ + Tiglyl-CoA <=> 3-Hydroxy-2-methyl-butyryl-CoA  (cytosol)
   Genes: sp_P94549_P94549

8. (S)-3-Hydroxyisobutyryl-CoA hydro-lyase, EC 4.2.1.17
   H2O + Methacrylyl-CoA <=> (S)-3-Hydroxyisobutyryl-CoA  (cytosol)
   Genes: sp_P94549_P94549

9. (S)-3-Hydroxyhexadecanoyl-CoA:NAD+ oxidoreductase, EC 1.1.1.35
   NAD + (S)-3-Hydroxyhexadecanoyl-CoA <=> H+ + NADH + 3-Oxopalmitoyl-CoA  (cytosol)
   Genes: sp_O32178_O32178

10. (S)-3-Hydroxyhexadecanoyl-CoA hydro-lyase, EC 4.2.1.74
   (S)-3-Hydroxyhexadecanoyl-CoA <=> H2O + (2E)-Hexadecenoyl-CoA  (cytosol)
   Genes: sp_O07533_O07533 or sp_P94549_P94549 or sp_O34893_O34893

11. (S)-3-Hydroxydodecanoyl-CoA:NAD+ oxidoreductase, EC 1.1.1.35
   NAD + (S)-3-Hydroxydodecanoyl-CoA <=> H+ + NADH + 3-Oxododecanoyl-CoA  (cytosol)
   Genes: sp_O32178_O32178

12. (S)-Hydroxydecanoyl-CoA:NAD+ oxidoreductase, EC 1.1.1.35
   NAD + (S)-Hydroxydecanoyl-CoA <=> H+ + NADH + 3-Oxodecanoyl-CoA  (cytosol)
   Genes: sp_O32178_O32178

13. (S)-Hydroxydecanoyl-CoA hydro-lyase, EC 4.2.1.74
   (S)-Hydroxydecanoyl-CoA <=> H2O + (2E)-Decenoyl-CoA  (cytosol)
   Genes: sp_O07533_O07533 or sp_P94549_P94549 or sp_O34893_O34893

14. (S)-Hydroxyoctanoyl-CoA:NAD+ oxidoreductase, EC 1.1.1.35
   NAD + (S)-Hydroxyoctanoyl-CoA <=> H+ + NADH + 3-Oxooctanoyl-CoA  (cytosol)
   Genes: sp_O32178_O32178

15. (S)-Hydroxyoctanoyl-CoA hydro-lyase, EC 4.2.1.74
   (S)-Hydroxyoctanoyl-CoA <=> H2O + (2E)-Octenoyl-CoA  (cytosol)
   Genes: sp_O07533_O07533 or sp_P94549_P94549 or sp_O34893_O34893

16. (S)-Hydroxyhexanoyl-CoA:NAD+ oxidoreductase, EC 1.1.1.35
   NAD + (S)-Hydroxyhexanoyl-CoA <=> H+ + NADH + 3-Oxohexanoyl-CoA  (cytosol)
   Genes: sp_O32178_O32178

17. (S)-Hydroxyhexanoyl-CoA hydro-lyase, EC 4.2.1.74
   (S)-Hydroxyhexanoyl-CoA <=> H2O + (2E)-Hexenoyl-CoA  (cytosol)
   Genes: sp_O07533_O07533 or sp_P94549_P94549 or sp_O34893_O34893

18. 3alpha,7alpha,24-trihydroxy-5beta-cholestanoyl-CoA:NAD+ oxidoreductase, EC 1.1.1.35
   NAD + 3alpha,7alpha,24-Trihydroxy-5beta-cholestanoyl-CoA <=> H+ + NADH + 3alpha,7alpha-Dihydroxy-5beta-24-oxocholestanoyl-CoA  (cytosol)
   Genes: sp_O32178_O32178

19. 3alpha,7alpha,12alpha,24-tetrahydroxy-5beta-cholestanoyl-CoA:NAD+ oxidoreductase, EC 1.1.1.35
   NAD + 3alpha,7alpha,12alpha,24-Tetrahydroxy-5beta-cholestanoyl-CoA <=> H+ + NADH + 3alpha,7alpha,12alpha-Trihydroxy-5beta-24-oxocholestanoyl-CoA  (cytosol)
   Genes: sp_O32178_O32178

20. 3alpha,7alpha,12alpha,24-tetrahydroxy-5beta-cholestanoyl-CoA:NAD+ oxidoreductase, EC 1.1.1.35
   NAD + (24R,25R)-3alpha,7alpha,12alpha,24-Tetrahydroxy-5beta-cholestan-26- oyl-CoA <=> H+ + NADH + 3alpha,7alpha,12alpha-Trihydroxy-5beta-24-oxocholestanoyl-CoA  (cytosol)
   Genes: sp_O32178_O32178

21. (3S)-3-Hydroxyacyl-CoA:NAD+ oxidoreductase, EC 1.1.1.35
   NAD + (Hydroxymethylphenyl)succinyl-CoA <=> H+ + NADH + Benzoylsuccinyl-CoA  (cytosol)
   Genes: sp_O32178_O32178

22. cis-2-Methyl-5-isopropylhexa-2,5-dienoyl-CoA hydro-lyase, EC 4.2.1.17
   H2O + cis-2-Methyl-5-isopropylhexa-2,5-dienoyl-CoA <=> 3-Hydroxy-2,6-dimethyl-5-methylene-heptanoyl-CoA  (cytosol)
   Genes: sp_P94549_P94549

23. trans-2-Methyl-5-isopropylhexa-2,5-dienoyl-CoA hydro-lyase, EC 4.2.1.17
   H2O + trans-2-Methyl-5-isopropylhexa-2,5-dienoyl-CoA <=> 3-Hydroxy-2,6-dimethyl-5-methylene-heptanoyl-CoA  (cytosol)
   Genes: sp_P94549_P94549

24. (S)-3-hydroxyacyl-CoA:NAD+ oxidoreductase, EC 1.1.1.35
   H+ + NADH + 3-Oxoadipyl-CoA => NAD + (3S)-3-Hydroxyadipyl-CoA  (cytosol)
   Genes: sp_O32178_O32178 or sp_P45856_P45856

25. (3S)-3-hydroxyacyl-CoA hydro-lyase, EC 4.2.1.17
   H2O + 5-Carboxy-2-pentenoyl-CoA <=> H+ + (3S)-3-Hydroxyadipyl-CoA  (cytosol)
   Genes: sp_P94549_P94549

26. (3S)-3-Hydroxyacyl-CoA:NAD+ oxidoreductase, EC 1.1.1.35
   NAD + (S)-3-Hydroxyacyl-CoA <=> H+ + NADH + 3-Oxoacyl-CoA  (cytosol)
   Genes: sp_O32178_O32178

27. (3S)-3-Hydroxyacyl-CoA hydro-lyase, EC 4.2.1.74
   (S)-3-Hydroxyacyl-CoA <=> H2O + trans-2-Enoyl-CoA  (cytosol)
   Genes: sp_O07533_O07533 or sp_P94549_P94549 or sp_O34893_O34893

28. (3R)-3-Hydroxyacyl-CoA hydro-lyase, EC 4.2.1.17
   (R)-3-Hydroxyacyl-CoA <=> H2O + cis-2,3-Dehydroacyl-CoA  (cytosol)
   Genes: sp_P94549_P94549

29. (S)-3-Hydroxytetradecanoyl-CoA:NAD+ oxidoreductase, EC 1.1.1.35
   H+ + NADH + 3-Oxotetradecanoyl-CoA => NAD + (S)-3-Hydroxytetradecanoyl-CoA  (cytosol)
   Genes: sp_O32178_O32178

30. (S)-3-Hydroxytetradecanoyl-CoA hydro-lyase, EC 4.2.1.74
   (S)-3-Hydroxytetradecanoyl-CoA <=> H2O + (2E)-Tetradecenoyl-CoA  (cytosol)
   Genes: sp_O07533_O07533 or sp_P94549_P94549 or sp_O34893_O34893

31. rxn07679, EC 4.2.1.74
   3-Hydroxy-OPC8-CoA <=> H2O + trans-2-Enoyl-OPC8-CoA  (cytosol)
   Genes: sp_O07533_O07533 or sp_P94549_P94549 or sp_O34893_O34893

32. rxn07680, EC 1.1.1.35
   NAD + 3-Hydroxy-OPC8-CoA <=> H+ + NADH + 3-Oxo-OPC8-CoA  (cytosol)
   Genes: sp_O32178_O32178

33. rxn07683, EC 4.2.1.74
   3-Hydroxy-OPC6-CoA <=> H2O + trans-2-Enoyl-OPC6-CoA  (cytosol)
   Genes: sp_O07533_O07533 or sp_P94549_P94549 or sp_O34893_O34893

34. rxn07684, EC 1.1.1.35
   NAD + 3-Hydroxy-OPC6-CoA <=> H+ + NADH + 3-Oxo-OPC6-CoA  (cytosol)
   Genes: sp_O32178_O32178

35. rxn07687, EC 4.2.1.74
   3-Hydroxy-OPC4-CoA <=> H2O + trans-2-Enoyl-OPC4-CoA  (cytosol)
   Genes: sp_O07533_O07533 or sp_P94549_P94549 or sp_O34893_O34893

36. rxn07688, EC 1.1.1.35
   NAD + 3-Hydroxy-OPC4-CoA <=> H+ + NADH + 3-Oxo-OPC4-CoA  (cytosol)
   Genes: sp_O32178_O32178

37. 3-hydroxy-5-methylhex-4-enoyl-CoA hydro-lyase, EC 4.2.1.17
   H2O + (2E)-5-Methylhexa-2,4-dienoyl-CoA <=> 3-Hydroxy-5-methylhex-4-enoyl-CoA  (cytosol)
   Genes: sp_P94549_P94549

38. 3-hydroxy-5-methylhex-4-enoyl-CoA:NAD+ oxidoreductase, EC 1.1.1.35
   NAD + 3-Hydroxy-5-methylhex-4-enoyl-CoA <=> H+ + NADH + 5-Methyl-3-oxo-4-hexenoyl-CoA  (cytosol)
   Genes: sp_O32178_O32178

39. 3-hydroxyacyl-CoA dehydratase (3-hydroxyoctadecanoyl-CoA), EC 4.2.1.17
   (S)-3-Hydroxyoctadecanoyl-CoA <=> H2O + (2E)-Octadecenoyl-CoA  (cytosol)
   Genes: sp_P94549_P94549

40. 3-hydroxyacyl-CoA dehydrogenase (3-oxooctadecanoyl-CoA), EC 1.1.1.35
   NAD + (S)-3-Hydroxyoctadecanoyl-CoA => H+ + NADH + 3-Oxostearoyl-CoA  (cytosol)
   Genes: sp_O32178_O32178

41. Enoyl-CoA hydratase, EC 4.2.1.17
   H2O + H+ + Methacrylyl-CoA <=> 3-Hydroxyisobutyryl-CoA  (cytosol)
   Genes: sp_P94549_P94549

42. 3-Hydroxy-2-methylpropanoate:NAD+ oxidoreductase, EC 1.1.1.35
   NAD + (2R)-3-hydroxy-2-methylpropanoate <=> H+ + NADH + (2S)-2-methyl-3-oxopropanoate  (cytosol)
   Genes: sp_O32178_O32178

Genes: sp_O32177_O32177, sp_P45855_P45855, sp_O07618_O07618, sp_O32178_O32178, sp_P94549_P94549, sp_O34893_O34893, sp_O07533_O07533, sp_P45856_P45856